One subsystem of Ecoli_iAF1260.glc.l3 (cnapy-org/metabolic-pathway-maps), a genome-scale metabolic model of an organism or community that the file does not name: 180 reactions.
The model file names no subsystems; reactions are grouped by the subsystem or pathway that their identifiers have in BiGG, VMH, KEGG or MetaCyc, so a group may be only a fragment of its pathway.

1. N-Acetylneuraminate lyase, EC 4.1.3.3
   N-Acetylneuraminate => N-Acetyl-D-mannosamine + Pyruvate  (cytosol)

2. N-acetyl-D-mannosamine kinase, EC 2.7.1.60
   N-Acetyl-D-mannosamine + ATP => N-Acetyl-D-mannosamine 6-phosphate + ADP + H+  (cytosol)

3. N-acetylmannosamine 6-phosphate epimerase, EC 5.1.3.9
   N-Acetyl-D-mannosamine 6-phosphate <=> N-Acetyl-D-glucosamine 6-phosphate  (cytosol)

4. N-acetylglucosamine-6-phosphate deacetylase, EC 3.5.1.25
   N-Acetyl-D-glucosamine 6-phosphate + H2O => Acetate + D-Glucosamine 6-phosphate  (cytosol)

5. glucosamine-6-phosphate deaminase, EC 3.5.99.6
   D-Glucosamine 6-phosphate + H2O => D-Fructose 6-phosphate + Ammonium  (cytosol)

6. sorbitol-6-phosphate dehydrogenase, EC 1.1.1.140
   NAD+ + D-Sorbitol 6-phosphate <=> D-Fructose 6-phosphate + H+ + NADH  (cytosol)

7. Allulose 6-phosphate epimerase, EC 5.1.3, 5.1.3.-
   Allulose 6-phosphate <=> D-Fructose 6-phosphate  (cytosol)

8. D-fructose 6-phosphate phosphatase
   D-Fructose 6-phosphate + H2O => D-Fructose + Phosphate  (cytosol)

9. hexokinase (D-fructose:ATP), EC 2.7.1.1, 2.7.1.4
   ATP + D-Fructose => ADP + D-Fructose 6-phosphate + H+  (cytosol)

10. mannose-6-phosphate isomerase, EC 5.3.1.8
   D-Mannose 6-phosphate <=> D-Fructose 6-phosphate  (cytosol)

11. mannitol-1-phosphate 5-dehydrogenase, EC 1.1.1.17
   D-Mannitol 1-phosphate + NAD+ <=> D-Fructose 6-phosphate + H+ + NADH  (cytosol)

12. xylose isomerase, EC 5.3.1.5
   D-Glucose <=> D-Fructose  (cytosol)

13. methylisocitrate lyase, EC 4.1.3.30
   methylisocitrate <=> Pyruvate + Succinate  (cytosol)

14. _2-dehydro-3-deoxy-6-phosphogalactonate aldolase, EC 4.1.2.21, 4.1.2.55
   2-Dehydro-3-deoxy-D-galactonate 6-phosphate <=> Glyceraldehyde 3-phosphate + Pyruvate  (cytosol)

15. Tagatose-bisphosphate aldolase, EC 4.1.2.40
   D-Tagatose 1,6-biphosphate <=> Dihydroxyacetone phosphate + Glyceraldehyde 3-phosphate  (cytosol)

16. Rhamnulose-1-phosphate aldolase, EC 4.1.2.19
   L-Rhamnulose 1-phosphate <=> Dihydroxyacetone phosphate + L-Lactaldehyde  (cytosol)

17. L-fuculose 1-phosphate aldolase, EC 4.1.2.17
   L-Fuculose 1-phosphate <=> Dihydroxyacetone phosphate + L-Lactaldehyde  (cytosol)

18. glycerol-3-phosphate dehydrogenase (NADP), EC 1.1.1.94
   Glycerol 3-phosphate + NADP+ <=> Dihydroxyacetone phosphate + H+ + NADPH  (cytosol)

19. lactaldehyde dehydrogenase, EC 1.2.1.22
   H2O + L-Lactaldehyde + NAD+ => 2 H+ + L-Lactate + NADH  (cytosol)

20. lacaldehyde reductase (S-propane-1,2-diol forming), EC 1.1.1.77
   H+ + L-Lactaldehyde + NADH <=> (S)-Propane-1,2-diol + NAD+  (cytosol)

21. Propanoyl-CoA: succinate CoA-transferase, EC 2.8.3.1
   Propanoyl-CoA + Succinate => Propionate (n-C3:0) + Succinyl-CoA  (cytosol)

22. Propionate kinase, EC 2.7.2.15
   ADP + Propanoyl phosphate <=> ATP + Propionate (n-C3:0)  (cytosol)

23. acetate-CoA ligase (ADP-forming), EC 6.2.1.13
   ATP + CoA + Propionate (n-C3:0) => ADP + Phosphate + Propanoyl-CoA  (cytosol)

24. _2-methylcitrate synthase, EC 2.3.3.5
   H2O + Oxaloacetate + Propanoyl-CoA => 2-Methylcitrate + CoA + H+  (cytosol)

25. _2-methylcitrate dehydratase, EC 4.2.1.79
   2-Methylcitrate => cis-2-Methylaconitate + H2O  (cytosol)

26. Phosphate acetyltransferase, EC 2.3.1.222, 2.3.1.8
   Phosphate + Propanoyl-CoA => CoA + Propanoyl phosphate  (cytosol)

27. Methylmalonyl-CoA mutase, EC 5.4.99.2
   Succinyl-CoA => (R)-Methylmalonyl-CoA  (cytosol)

28. methylmalonyl-CoA epimerase, EC 5.1.99.1
   (R)-Methylmalonyl-CoA <=> (S)-Methylmalonyl-CoA  (cytosol)

29. Methylmalonyl-CoA decarboxylase, EC 4.1.1.41, 4.1.1.9
   H+ + (S)-Methylmalonyl-CoA => CO2 + Propanoyl-CoA  (cytosol)

30. _2,3-diaminopropionate amonnia lyase, EC 4.3.1.15
   2,3-diaminopropionate + H2O => 2 Ammonium + Pyruvate  (cytosol)

31. UDPglucose 4-epimerase, EC 5.1.3.2
   UDPglucose <=> UDPgalactose  (cytosol)

32. UDPglucose--hexose-1-phosphate uridylyltransferase, EC 2.7.7.12
   alpha-D-Galactose 1-phosphate + UDPglucose <=> D-Glucose 1-phosphate + UDPgalactose  (cytosol)

33. Maltodextrin phosphorylase (maltopentaose), EC 2.4.1.1
   Maltopentaose + Phosphate <=> D-Glucose 1-phosphate + Maltotetraose  (cytosol)

34. Maltodextrin phosphorylase (maltohexaose), EC 2.4.1.1
   Maltohexaose + Phosphate <=> D-Glucose 1-phosphate + Maltopentaose  (cytosol)

35. Maltodextrin phosphorylase (maltoheptaose), EC 2.4.1.1
   Maltoheptaose + Phosphate <=> D-Glucose 1-phosphate + Maltohexaose  (cytosol)

36. phosphoglucomutase, EC 5.4.2.2, 5.4.2.5, 5.4.2.8
   D-Glucose 1-phosphate <=> D-Glucose 6-phosphate  (cytosol)

37. alpha,alpha-trehalose-phosphate synthase (UDP-forming), EC 2.4.1.15
   D-Glucose 6-phosphate + UDPglucose => H+ + alpha,alpha'-Trehalose 6-phosphate + UDP  (cytosol)

38. trehalose-6-phosphate hydrolase, EC 3.2.1.122, 3.2.1.93
   H2O + alpha,alpha'-Trehalose 6-phosphate => D-Glucose 6-phosphate + D-Glucose  (cytosol)

39. Fructoselysine phosphate deglycase
   fructoselysine Phosphate + H2O <=> D-Glucose 6-phosphate + L-Lysine  (cytosol)

40. D-glucose O-acetyltransferase, EC 2.3.1.79
   Acetyl-CoA + D-Glucose <=> 6-Acetyl-D-glucose + CoA  (cytosol)

41. trehalose-phosphatase, EC 3.1.3.12
   H2O + alpha,alpha'-Trehalose 6-phosphate => Phosphate + Trehalose  (cytosol)

42. alpha,alpha-trehalase, EC 3.2.1.28
   H2O + Trehalose => 2 D-Glucose  (cytosol)

43. Maltodextrin glucosidase (maltohexaose), EC 3.2.1.20
   H2O + Maltohexaose => D-Glucose + Maltopentaose  (cytosol)

44. Maltodextrin glucosidase (maltopentaose), EC 3.2.1.20, 3.2.1.74
   H2O + Maltopentaose => D-Glucose + Maltotetraose  (cytosol)

45. Maltodextrin glucosidase (maltotetraose)
   H2O + Maltotetraose => D-Glucose + Maltotriose  (cytosol)

46. Maltodextrin glucosidase (maltotriose), EC 3.2.1.20
   H2O + Maltotriose => D-Glucose + Maltose  (cytosol)

47. Amylomaltase (maltopentaose), EC 2.4.1.25
   Maltose + Maltopentaose => D-Glucose + Maltohexaose  (cytosol)

48. Amylomaltase (maltohexaose), EC 2.4.1.25
   Maltose + Maltohexaose => D-Glucose + Maltoheptaose  (cytosol)

49. Maltodextrin glucosidase (maltoheptaose), EC 3.2.1.20
   H2O + Maltoheptaose => D-Glucose + Maltohexaose  (cytosol)

50. maltose O-acetyltransferase, EC 2.3.1.79
   Acetyl-CoA + Maltose <=> Acetyl-maltose + CoA  (cytosol)

51. Amylomaltase (maltotriose), EC 2.4.1.25
   Maltose + Maltotriose => D-Glucose + Maltotetraose  (cytosol)

52. Amylomaltase (maltotetraose), EC 2.4.1.25
   Maltose + Maltotetraose => D-Glucose + Maltopentaose  (cytosol)

53. tagaturonate reductase, EC 1.1.1.58
   D-Altronate + NAD+ <=> H+ + NADH + D-Tagaturonate  (cytosol)

54. glucuronate isomerase (D-galacturonate), EC 5.3.1.12
   D-Galacturonate <=> D-Tagaturonate  (cytosol)

55. UDP-N-acetyl-D-galactosamine pyrophosphohydrolase (periplasm), EC 3.6.1.45
   H2O + UDP-N-acetyl-D-galactosamine => N-Acetyl-D-galactosamine 1-phosphate + 2 H+ + UMP  (periplasm)

56. N-acetyl-D-galactosamine 1-phosphatase (periplasm), EC 3.1.3.10
   N-Acetyl-D-galactosamine 1-phosphate + H2O => N-Acetyl-D-galactosamine + Phosphate  (periplasm)

57. phenylacetate-CoA ligase, EC 6.2.1.30
   ATP + CoA + Phenylacetic acid => AMP + Phenylacetyl-CoA + Diphosphate  (cytosol)

58. _2-O-alpha-mannosyl-6-phosphate-D-glycerate hydrolase, EC 3.2.1.170
   H2O + 2(alpha-D-Mannosyl-6-phosphate)-D-glycerate => (R)-Glycerate + D-Mannose 6-phosphate  (cytosol)

59. tartronate semialdehyde reductase, EC 1.1.1, 1.1.1.60
   2-Hydroxy-3-oxopropanoate + H+ + NADH <=> (R)-Glycerate + NAD+  (cytosol)

60. phosphomannomutase, EC 5.4.2.8
   D-Mannose 1-phosphate <=> D-Mannose 6-phosphate  (cytosol)

61. mannose 6-phosphate phosphatase
   H2O + D-Mannose 6-phosphate => D-Mannose + Phosphate  (cytosol)

62. hexokinase (D-mannose:ATP), EC 2.7.1.1, 2.7.1.7
   ATP + D-Mannose => ADP + H+ + D-Mannose 6-phosphate  (cytosol)

63. xylose isomerase, EC 5.3.1.5
   D-Xylose <=> D-Xylulose  (cytosol)

64. xylulokinase, EC 2.7.1.17
   ATP + D-Xylulose => ADP + H+ + D-Xylulose 5-phosphate  (cytosol)

65. L-ribulose-phosphate 4-epimerase, EC 5.1.3.4
   L-Ribulose 5-phosphate <=> D-Xylulose 5-phosphate  (cytosol)

66. b-galactosidase, EC 3.2.1.108, 3.2.1.23
   H2O + Lactose => D-Galactose + D-Glucose  (cytosol)

67. galactokinase, EC 2.7.1.6
   ATP + D-Galactose <=> ADP + alpha-D-Galactose 1-phosphate + H+  (cytosol)

68. UDP-D-glucuronate pyrophosphohydrolase (periplasm)
   H2O + UDP-D-glucuronate => D-Glucuronate 1-phosphate + 2 H+ + UMP  (periplasm)

69. Glucuronate 1-phosphate phosphatase (periplasm)
   D-Glucuronate 1-phosphate + H2O => D-Glucuronate + Phosphate  (periplasm)

70. Cinnamate dioxygenase, EC 1.14.12.19
   trans-Cinnamate + H+ + NADH + O2 => cis-3-(3-carboxyethenyl)-3,5-cyclohexadiene-1,2-diol + NAD+  (cytosol)

71. _2,3-dihydroxycinnamate dehydrogenase, EC 1.3.1.87
   cis-3-(3-carboxyethenyl)-3,5-cyclohexadiene-1,2-diol + NAD+ => 2,3-dihydroxicinnamic acid + H+ + NADH  (cytosol)

72. _2,3-dihydroxycinnamate 1,2-dioxygenase, EC 1.13.11.16
   2,3-dihydroxicinnamic acid + O2 => H+ + 2-hydroxy-6-ketononatrienedioate  (cytosol)

73. _2-hydroxy-6-ketononotrienedioate hydrolase, EC 3.7.1.14
   H2O + 2-hydroxy-6-ketononatrienedioate => Fumarate + H+ + 2-Oxopent-4-enoate  (cytosol)

74. _2-oxopent-4-enoate hydratase, EC 4.2.1.80
   H2O + 2-Oxopent-4-enoate => 4-Hydroxy-2-oxopentanoate  (cytosol)

75. _4-hydroxy-2-oxopentanoate aldolase, EC 4.1.2, 4.1.2.n4, 4.1.3.39
   4-Hydroxy-2-oxopentanoate => Acetaldehyde + Pyruvate  (cytosol)

76. aldehyde dehydrogenase (acetaldehyde, NAD), EC 1.2.1.3, 1.2.1.5
   Acetaldehyde + H2O + NAD+ => Acetate + 2 H+ + NADH  (cytosol)

77. aldehyde dehydrogenase (acetaldehyde, NADP), EC 1.2.1.-, 1.2.1.4, 1.2.1.5
   Acetaldehyde + H2O + NADP+ => Acetate + 2 H+ + NADPH  (cytosol)

78. acetyl-CoA:acetoacetyl-CoA transferase, EC 2.8.3.8, 2.8.3.9
   Acetoacetate + Acetyl-CoA => Acetoacetyl-CoA + Acetate  (cytosol)

79. _3-hydroxycinnamate hydroxylase, EC 1.14.13.127
   3-hydroxycinnamic acid + H+ + NADH + O2 => 2,3-dihydroxicinnamic acid + H2O + NAD+  (cytosol)

80. glucuronate isomerase (D-glucuronate), EC 5.3.1.12
   D-Glucuronate <=> D-Fructuronate  (cytosol)

81. Mannonate oxidoreductase, EC 1.1.1.57
   D-Mannonate + NAD+ <=> D-Fructuronate + H+ + NADH  (cytosol)

82. b-galactosidase, EC 3.2.1.108, 3.2.1.23
   H2O + Lactose => D-Galactose + D-Glucose  (periplasm)

83. _3-(3-hydroxy-phenyl)propionate hydroxylase, EC 1.14.13.127
   3-(3-hydroxy-phenyl)propionate + H+ + NADH + O2 => 3-(2,3-Dihydroxyphenyl)propanoate + H2O + NAD+  (cytosol)

84. _2,3-dihydroxypheylpropionate 1,2-dioxygenase, EC 1.13.11.16
   3-(2,3-Dihydroxyphenyl)propanoate + O2 => H+ + 2-Hydroxy-6-oxonona-2,4-diene-1,9-dioate  (cytosol)

85. _2-hydroxy-6-ketonona-2,4-dienedioic acid hydrolase, EC 3.7.1.14
   H2O + 2-Hydroxy-6-oxonona-2,4-diene-1,9-dioate => H+ + 2-Oxopent-4-enoate + Succinate  (cytosol)

86. _2-dehydro-D-gluconate reductase (NADPH), EC 1.1.1.215
   2-Dehydro-D-gluconate + H+ + NADPH => D-Gluconate + NADP+  (cytosol)

87. _5-dehydro-D-gluconate reductase, EC 1.1.1, 1.1.1.69
   5-Dehydro-D-gluconate + H+ + NADPH <=> D-Gluconate + NADP+  (cytosol)

88. gluconokinase, EC 2.7.1.12
   ATP + D-Gluconate => 6-Phospho-D-gluconate + ADP + H+  (cytosol)

89. _2-dehydro-D-gluconate reductase (NADH)
   2-Dehydro-D-gluconate + H+ + NADH => D-Gluconate + NAD+  (cytosol)

90. arabinose-5-phosphate isomerase, EC 5.3.1.13
   D-Ribulose 5-phosphate <=> D-Arabinose 5-phosphate  (cytosol)

91. Arbutin 6-phosphate glucohydrolase, EC 3.2.1.86
   Arbutin 6-phosphate + H2O => D-Glucose 6-phosphate + Hydroquinone  (cytosol)

92. aldehyde dehydrogenase (butanal, NAD)
   Butanal + H2O + NAD+ => Butyrate (n-C4:0) + 2 H+ + NADH  (cytosol)

93. Acetyl-CoA:butyrate-CoA transferase, EC 2.8.3.8
   Acetyl-CoA + Butyrate (n-C4:0) => Acetate + Butanoyl-CoA  (cytosol)

94. alpha-amylase
   1,4-alpha-D-glucan => Maltohexaose  (cytosol)

95. L-fucose isomerase, EC 5.3.1.3
   L-Fucose <=> L-fuculose  (cytosol)

96. L-fuculokinase, EC 2.7.1.51
   ATP + L-fuculose => ADP + L-Fuculose 1-phosphate + H+  (cytosol)

97. UDPglucose pyrophosphohydrolase, EC 3.6.1.45, 3.6.1.8, 3.6.1.9
   H2O + UDPglucose => D-Glucose 1-phosphate + 2 H+ + UMP  (periplasm)

98. ribose 1-phosphokinase
   ATP + alpha-D-Ribose 1-phosphate => ADP + H+ + D-Ribose 1,5-bisphosphate  (cytosol)

99. ribose-1,5-bisphosphokinase, EC 2.7.4.23
   ATP + D-Ribose 1,5-bisphosphate => ADP + 5-Phospho-alpha-D-ribose 1-diphosphate  (cytosol)

100. L-galactonate oxidoreductase, EC 1.1.1.
   L-Galactonate + NAD+ => H+ + NADH + D-Tagaturonate  (cytosol)

101. beta-fructofuranosidase, EC 3.2.1.26
   H2O + Sucrose 6-phosphate => D-Fructose + D-Glucose 6-phosphate  (cytosol)

102. Taurine dioxygenase, EC 1.14.11.17
   2-Oxoglutarate + O2 + Taurine => Aminoacetaldehyde + CO2 + H+ + Sulfite + Succinate  (cytosol)

103. alpha-amylase (periplasm)
   1,4-alpha-D-glucan => Maltohexaose  (periplasm)

104. malate decarboxylating oxidoreductase (decarboxylating), EC 1.1.1.83
   D-Malate + NAD+ => CO2 + NADH + Pyruvate  (cytosol)

105. _2-Oxobutanoate formate lyase, EC 2.3.1, 2.3.1.54
   2-Oxobutanoate + CoA => Formate + Propanoyl-CoA  (cytosol)

106. alcohol dehydrogenase (glycerol), EC 1.1.1.21, 1.1.1.72
   D-Glyceraldehyde + H+ + NADH <=> Glycerol + NAD+  (cytosol)

107. Glycerol dehydrogenase, EC 1.1.1.6
   Glycerol + NAD+ => Dihydroxyacetone + H+ + NADH  (cytosol)

108. Dihydroxyacetone phosphotransferase, EC 2.7.1.121
   Dihydroxyacetone + Phosphoenolpyruvate => Dihydroxyacetone phosphate + Pyruvate  (cytosol)

109. glycerol kinase, EC 2.7.1.30
   ATP + Glycerol => ADP + Glycerol 3-phosphate + H+  (cytosol)

110. glycerol-3-phosphatase, EC 3.1.3.2, 3.1.3.21
   Glycerol 3-phosphate + H2O => Glycerol + Phosphate  (cytosol)

111. galactonate dehydratase, EC 4.2.1.140, 4.2.1.6
   D-Galactonate => 2-Dehydro-3-deoxy-D-galactonate + H2O  (cytosol)

112. _2-dehydro-3-deoxygalactonokinase, EC 2.7.1.178, 2.7.1.58
   2-Dehydro-3-deoxy-D-galactonate + ATP => 2-Dehydro-3-deoxy-D-galactonate 6-phosphate + ADP + H+  (cytosol)

113. Phytase (periplasm)
   6 H2O + myo-Inositol hexakisphosphate => myo-Inositol + 6 Phosphate  (periplasm)

114. galactarate dehydratase, EC 4.2.1.42
   D-Galactarate => 5-Dehydro-4-deoxy-D-glucarate + H2O  (cytosol)

115. _5-dehydro-4-deoxyglucarate aldolase, EC 4.1.2.20
   5-Dehydro-4-deoxy-D-glucarate => 2-Hydroxy-3-oxopropanoate + Pyruvate  (cytosol)

116. hydroxypyruvate isomerase, EC 5.3.1.22
   Hydroxypyruvate <=> 2-Hydroxy-3-oxopropanoate  (cytosol)

117. fructose-1-phosphate kinase, EC 2.7.1.56
   ATP + D-Fructose 1-phosphate => ADP + D-Fructose 1,6-bisphosphate + H+  (cytosol)

118. UDPgalactose pyrophosphohydrolase, EC 3.6.1.45
   H2O + UDPgalactose => alpha-D-Galactose 1-phosphate + 2 H+ + UMP  (periplasm)

119. D-galactose 1-phosphatase, EC 3.1.3.94
   alpha-D-Galactose 1-phosphate + H2O => D-Galactose + Phosphate  (periplasm)

120. L-ascorbate 6-phosphate lactonase, EC 3.1.1, 3.1.1.-
   L-ascorbate-6-phosphate + H2O => 3-keto-L-gulonate-6-phosphate + H+  (cytosol)

121. _3-keto-L-gulonate 6-phosphate decarboxylase, EC 4.1.1.85
   3-keto-L-gulonate-6-phosphate + H+ => CO2 + L-Xylulose 5-phosphate  (cytosol)

122. L-xylulose 5-phosphate 3-epimerase, EC 5.-.-.-, 5.1.3.22
   L-Xylulose 5-phosphate => L-Ribulose 5-phosphate  (cytosol)

123. fructoselysine 3-epimerase
   psicoselysine <=> fructoselysine  (cytosol)

124. Fructoselysine Kinase
   ATP + fructoselysine => ADP + fructoselysine Phosphate + H+  (cytosol)

125. N-acetylmuramate 6-phosphate hydrolase, EC 4.2.1.126
   N-acetylmuramate 6-phosphate + H2O => N-Acetyl-D-glucosamine 6-phosphate + D-Lactate  (cytosol)

126. L-arabinose isomerase, EC 5.3.1.4, 5.3.1.5
   L-Arabinose <=> L-Ribulose  (cytosol)

127. L-ribulokinase (L-ribulose), EC 2.7.1.16
   ATP + L-Ribulose => ADP + H+ + L-Ribulose 5-phosphate  (cytosol)

128. _2,3 dioxo-L-gulonate reductase, EC 1.1.1.130
   2,3-Dioxo-L-gulonate + H+ + NADH => 3-Dehydro-L-gulonate + NAD+  (cytosol)

129. _3-keto-L-gulonate kinase, EC 2.7.1.53
   3-Dehydro-L-gulonate + ATP => 3-keto-L-gulonate-6-phosphate + ADP + H+  (cytosol)

130. aldehyde dehydrogenase (propanal, NADP)
   H2O + NADP+ + Propanal => 2 H+ + NADPH + Propionate (n-C3:0)  (cytosol)

131. glycerol 2-phosphate phosphatase (periplasmic), EC 3.1.3.19
   Glycerol 2-phosphate + H2O => Glycerol + Phosphate  (periplasm)

132. D-mannonate hydrolyase, EC 4.2.1.8
   D-Mannonate => 2-Dehydro-3-deoxy-D-gluconate + H2O  (cytosol)

133. _2-dehydro-3-deoxygluconokinase, EC 2.7.1.178, 2.7.1.45
   2-Dehydro-3-deoxy-D-gluconate + ATP => 2-Dehydro-3-deoxy-D-gluconate 6-phosphate + ADP + H+  (cytosol)

134. L(+)-tartrate dehydratase, EC 4.2.1.32
   L-tartrate => H2O + Oxaloacetate  (cytosol)

135. ribose 5-phosphate phosphatase
   H2O + alpha-D-Ribose 5-phosphate => Phosphate + D-Ribose  (periplasm)

136. phosphopentomutase, EC 5.4.2, 5.4.2.2, 5.4.2.7
   alpha-D-Ribose 1-phosphate <=> alpha-D-Ribose 5-phosphate  (cytosol)

137. ribose 5-phosphate phosphatase
   H2O + alpha-D-Ribose 5-phosphate => Phosphate + D-Ribose  (cytosol)

138. ribokinase, EC 2.7.1.15
   ATP + D-Ribose => ADP + H+ + alpha-D-Ribose 5-phosphate  (cytosol)

139. a-galactosidase (melibiose), EC 3.2.1.22
   H2O + Melibiose => D-Galactose + D-Glucose  (cytosol)

140. Lyxose isomerase, EC 5.3.1.-
   L-Lyxose => L-Xylulose  (cytosol)

141. L-xylulokinase, EC 2.7.1.53
   ATP + L-Xylulose => ADP + H+ + L-Xylulose 5-phosphate  (cytosol)

142. _2,5-diketo-D-gluconate reductase (NADPH), EC 1.1.1, 1.1.1.215
   2,5-diketo-D-gluconate + H+ + NADPH => 5-Dehydro-D-gluconate + NADP+  (cytosol)

143. L-idonate 5-dehydrogenase, EC 1.1.1.264, 1.1.1.366
   5-Dehydro-D-gluconate + H+ + NADH <=> L-Idonate + NAD+  (cytosol)

144. L-indonate 5-dehydrogenase (NADP), EC 1.1.1.264
   5-Dehydro-D-gluconate + H+ + NADPH => L-Idonate + NADP+  (cytosol)

145. _2,5-diketo-D-gluconate reductase (NADH)
   2,5-diketo-D-gluconate + H+ + NADH => 5-Dehydro-D-gluconate + NAD+  (cytosol)

146. _2,5-diketo-D-gluconate reductase
   2,5-diketo-D-gluconate + H+ + NADPH => 2-Dehydro-L-gulonate + NADP+  (cytosol)

147. _2-dehydro-L-gulonate reductase (NADH)
   2-Dehydro-L-gulonate + H+ + NADH => L-Idonate + NAD+  (cytosol)

148. _2-dehydro-L-gulonate reductase (NADPH)
   2-Dehydro-L-gulonate + H+ + NADPH => L-Idonate + NADP+  (cytosol)

149. aldose-1-epimerase, EC 5.1.3.3
   beta D-Galactose => D-Galactose  (periplasm)

150. altronate hydrolase, EC 4.2.1.7
   D-Altronate => 2-Dehydro-3-deoxy-D-gluconate + H2O  (cytosol)

151. alpha,alpha-trehalase (periplasm), EC 3.2.1.28
   H2O + Trehalose => 2 D-Glucose  (periplasm)

152. allantoate amidohydrolase, EC 3.5.3.9
   Allantoate + 2 H+ + 2 H2O => CO2 + 2 Ammonium + (-)-Ureidoglycolate  (cytosol)

153. ureidoglycolate dehydrogenase, EC 1.1.1.154, 1.1.1.350
   NAD+ + (-)-Ureidoglycolate => H+ + NADH + Oxalureate  (cytosol)

154. Cytidine hydrolase, EC 3.2.2.3, 3.2.2.8
   Cytidine + H2O => Cytosine + D-Ribose  (cytosol)

155. Phenylpropanoate Dioxygenase, EC 1.14.12.19
   H+ + NADH + O2 + Phenylpropanoate => cis-3-(3-carboxyethyl)-3,5-cyclohexadiene-1,2-diol + NAD+  (cytosol)

156. _2,3-dihydroxyphenylpropionate dehydrogenase, EC 1.3.1.87
   cis-3-(3-carboxyethyl)-3,5-cyclohexadiene-1,2-diol + NAD+ => 3-(2,3-Dihydroxyphenyl)propanoate + H+ + NADH  (cytosol)

157. Acetyl-CoA:hexanoate-CoA transferase, EC 2.8.3.8
   Acetyl-CoA + Hexanoate (n-C6:0) => Acetate + Hexanoyl-CoA (n-C6:0CoA)  (cytosol)

158. glucarate dehydratase, EC 4.2.1.40
   D-Glucarate => 5-Dehydro-4-deoxy-D-glucarate + H2O  (cytosol)

159. Allose kinase, EC 2.7.1.55
   D-Allose + ATP => ADP + D-Allose 6-phosphate + H+  (cytosol)

160. Allose 6-phosphate isomerase, EC 5.3.1.6
   D-Allose 6-phosphate <=> Allulose 6-phosphate  (cytosol)

161. Galactitol-1-phosphate dehydrogenase, EC 1.1.1.251, 1.1.1.
   Galactitol 1-phosphate + NAD+ <=> H+ + NADH + D-Tagatose 6-phosphate  (cytosol)

162. Phosphofructokinase, EC 2.7.1.11, 2.7.1.144, 2.7.1.56
   ATP + D-Tagatose 6-phosphate => ADP + H+ + D-Tagatose 1,6-biphosphate  (cytosol)

163. Hydroxypyruvate reductase (NADH), EC 1.1.1.26, 1.1.1.29, 1.1.1.81
   H+ + Hydroxypyruvate + NADH => (R)-Glycerate + NAD+  (cytosol)

164. Hydroxypyruvate reductase (NADPH), EC 1.1.1, 1.1.1.79, 1.1.1.81
   H+ + Hydroxypyruvate + NADPH => (R)-Glycerate + NADP+  (cytosol)

165. phosphopentomutase 2 (deoxyribose), EC 5.4.2.7
   2-Deoxy-D-ribose 1-phosphate <=> 2-Deoxy-D-ribose 5-phosphate  (cytosol)

166. deoxyribose-phosphate aldolase, EC 4.1.2.4
   2-Deoxy-D-ribose 5-phosphate => Acetaldehyde + Glyceraldehyde 3-phosphate  (cytosol)

167. Phosphoglycolate phosphatase, EC 3.1.3.18
   2-Phosphoglycolate + H2O => Glycolate + Phosphate  (cytosol)

168. Glycolate oxidase
   Glycolate + Ubiquinone-8 => Glyoxylate + Ubiquinol-8  (cytosol)

169. Glycolate oxidase
   Glycolate + Menaquinone 8 => Glyoxylate + Menaquinol 8  (cytosol)

170. Glycolate oxidase
   2-Demethylmenaquinone 8 + Glycolate => 2-Demethylmenaquinol 8 + Glyoxylate  (cytosol)

171. UDP-N-acetyl-D-glucosamine pyrophosphohydrolase (periplasm), EC 3.6.1.45
   H2O + UDP-N-acetyl-D-glucosamine => N-Acetyl-D-glucosamine 1-phosphate + 2 H+ + UMP  (periplasm)

172. N-acetyl-D-glucosamine 1-phosphatase (periplasm), EC 3.1.3.10
   N-Acetyl-D-glucosamine 1-phosphate + H2O => N-Acetyl-D-glucosamine + Phosphate  (periplasm)

173. Uridine hydrolase, EC 3.2.2.3
   H2O + Uridine => D-Ribose + Uracil  (cytosol)

174. adenosine hydrolase, EC 3.2.2.1, 3.2.2.7, 3.2.2.8
   Adenosine + H2O => Adenine + D-Ribose  (cytosol)

175. L-rhamnose isomerase, EC 5.3.1.14
   L-Rhamnose <=> L-Rhamnulose  (cytosol)

176. rhamnulokinase, EC 2.7.1.5
   ATP + L-Rhamnulose => ADP + H+ + L-Rhamnulose 1-phosphate  (cytosol)

177. gamma-glutamyl-gamma aminobutyric acid dehydrogenase, EC 1.2.1.-
   gamma-glutamyl-gamma-butyraldehyde + H2O + NADP+ <=> gamma-glutamyl-gamma aminobutyric acid + 2 H+ + NADPH  (cytosol)

178. gamma-glutamyl-gamma-aminobutyric acid hydrolase, EC 3.5.1.94
   gamma-glutamyl-gamma aminobutyric acid + H2O => 4-Aminobutanoate + L-Glutamate  (cytosol)

179. gamma glutamyl putrescine synthase, EC 6.3.1.11
   ATP + L-Glutamate + Putrescine => ADP + gamma-glutamyl-putrescine + H+ + Phosphate  (cytosol)

180. gamma glutamyl putrescine oxidase
   gamma-glutamyl-putrescine + H2O + O2 => gamma-glutamyl-gamma-butyraldehyde + Hydrogen peroxide + Ammonium  (cytosol)

Subsystem: Alternate Carbon Metabolism